Glycerophospholipid metabolism in Salmonella enterica subsp enterica serovar Newport str CVM 19567 (part 2 of 2)
Subsystem of AGORA2 Salmonella enterica subsp enterica serovar Newport str CVM 19567, a genome-scale metabolic model of Salmonella enterica subsp enterica serovar Newport str CVM 19567, version 2.01. It holds 203 reactions and 68 genes.

104. isotetradecanoyl-glycerol-3-phosphate O-acyltransferase (G3PATI14), EC 2.3.1.15
   Glycerol 3-phosphate + H+ + fa1coa,Iso-C14:0 CoA Isotetradecanoyl-CoA -> 1-isotetradecanoyl-sn-glycerol 3-phosphate (12-methyl-tridecanoyl, iso-C14) + CoA  (cytosol)
   Genes: (SEEN567_RS23925 or WP_001272784.1) or (SEEN567_RS35245 and SEEN567_RS31025)

105. isotetradecanoyl-1-acylglycerol-3-phosphate O-acyltransferase (ACOAAGPATI14), EC 2.3.1.51
   1-isotetradecanoyl-sn-glycerol 3-phosphate (12-methyl-tridecanoyl, iso-C14) + fa1coa,Iso-C14:0 CoA Isotetradecanoyl-CoA -> CoA + H+ + 1,2-diisotetradecanoyl-sn-glycerol 3-phosphate (12-methyl-tridecanoyl, iso-C14)  (cytosol)
   Genes: SEEN567_RS30855 or WP_000965730.1

106. isotetradecanoyl-phosphatidate cytidylyltransferase (DASYNI14), EC 2.7.7.41
   CTP + H+ + 1,2-diisotetradecanoyl-sn-glycerol 3-phosphate (12-methyl-tridecanoyl, iso-C14) -> CDP-1,2-diisotetradecanoylglycerol (12-methyl-tridecanoyl, iso-C14) + Diphosphate  (cytosol)
   Genes: SEEN567_RS36325 or WP_000922422.1

107. isotetradecanoyl-CDPdiacylglycerolsn-glycerol-3-phosphate 3-phosphatidyltransferase (PGSAI14), EC 2.7.8.5
   CDP-1,2-diisotetradecanoylglycerol (12-methyl-tridecanoyl, iso-C14) + Glycerol 3-phosphate -> CMP + H+ + Phosphatidylglycerophosphate (12-methyltridecanoyl, iso-C14)  (cytosol)
   Genes: SEEN567_RS28055 or WP_001160192.1

108. isotetradecanoyl-Phosphatidylglycerophosphate phosphohydrolase (PGPPI14), EC 3.1.3.27
   H2O + Phosphatidylglycerophosphate (12-methyltridecanoyl, iso-C14) -> Phosphatidylglycerol (12-methyltridecanoyl, iso-C14) + phosphate  (cytosol)
   Genes: (SEEN567_RS41090 or WP_000154063.1) or (WP_000948651.1 or SEEN567_RS33085)

109. isotetradecanoyl-CDPdiacylglycerol-serine O-phosphatidyltransferase (PSSAI14), EC 2.7.8.8
   CDP-1,2-diisotetradecanoylglycerol (12-methyl-tridecanoyl, iso-C14) + L-serine -> CMP + H+ + Phosphatidylserine (12-methyl-tridecanoyl, iso-C14)  (cytosol)
   Genes: SEEN567_RS38865

110. isotetradecanoyl-phosphatidylserine decarboxylase (PSDI14), EC 4.1.1.65
   H+ + Phosphatidylserine (12-methyl-tridecanoyl, iso-C14) -> CO2 + Phosphatidylethanolamine (12-methyl-tridecanoyl, iso-C14)  (cytosol)
   Genes: SEEN567_RS24500

111. isopentadecanoyl-glycerol-3-phosphate O-acyltransferase (G3PATI15), EC 2.3.1.15
   Glycerol 3-phosphate + H+ + fa3coa,Iso-C15:0 CoA Isopentadecanoyl-CoA -> 1-isopentadecanoyl-sn-glycerol 3-phosphate (13-methyl-tetradecanoyl, iso-C15) + CoA  (cytosol)
   Genes: (SEEN567_RS23925 or WP_001272784.1) or (SEEN567_RS31025 and SEEN567_RS35245)

112. isopentadecanoyl-1-acylglycerol-3-phosphate O-acyltransferase (ACOAAGPATI15), EC 2.3.1.51
   1-isopentadecanoyl-sn-glycerol 3-phosphate (13-methyl-tetradecanoyl, iso-C15) + fa3coa,Iso-C15:0 CoA Isopentadecanoyl-CoA -> CoA + H+ + 1,2-diisopentadecanoyl-sn-glycerol 3-phosphate (13-methyl-tetradecanoyl, iso-C15)  (cytosol)
   Genes: WP_000965730.1 or SEEN567_RS30855

113. isopentadecanoyl-phosphatidate cytidylyltransferase (DASYNI15), EC 2.7.7.41
   CTP + H+ + 1,2-diisopentadecanoyl-sn-glycerol 3-phosphate (13-methyl-tetradecanoyl, iso-C15) -> CDP-1,2-diisopentadecanoylglycerol (13-methyl-tetradecanoyl, iso-C15) + Diphosphate  (cytosol)
   Genes: WP_000922422.1 or SEEN567_RS36325

114. isopentadecanoyl-CDPdiacylglycerolsn-glycerol-3-phosphate 3-phosphatidyltransferase (PGSAI15), EC 2.7.8.5
   CDP-1,2-diisopentadecanoylglycerol (13-methyl-tetradecanoyl, iso-C15) + Glycerol 3-phosphate -> CMP + H+ + Phosphatidylglycerophosphate (13-methyltetradecanoyl, iso-C15)  (cytosol)
   Genes: SEEN567_RS28055 or WP_001160192.1

115. isopentadecanoyl-Phosphatidylglycerophosphate phosphohydrolase (PGPPI15), EC 3.1.3.27
   H2O + Phosphatidylglycerophosphate (13-methyltetradecanoyl, iso-C15) -> Phosphatidylglycerol (13-methyltetradecanoyl, iso-C15) + phosphate  (cytosol)
   Genes: (WP_000154063.1 or SEEN567_RS41090) or (SEEN567_RS33085 or WP_000948651.1)

116. isopentadecanoyl-CDPdiacylglycerol-serine O-phosphatidyltransferase (PSSAI15), EC 2.7.8.8
   CDP-1,2-diisopentadecanoylglycerol (13-methyl-tetradecanoyl, iso-C15) + L-serine -> CMP + H+ + Phosphatidylserine (13-methyl-tetradecanoyl, iso-C15)  (cytosol)
   Genes: SEEN567_RS38865

117. isopentadecanoyl-phosphatidylserine decarboxylase (PSDI15), EC 4.1.1.65
   H+ + Phosphatidylserine (13-methyl-tetradecanoyl, iso-C15) -> CO2 + Phosphatidylethanolamine (13-methyl-tetradecanoyl, iso-C15)  (cytosol)
   Genes: SEEN567_RS24500

118. isohexadecanoyl-glycerol-3-phosphate O-acyltransferase (G3PATI16), EC 2.3.1.15
   Glycerol 3-phosphate + H+ + fa6coa,Iso-C16:0 CoA Isohexadecanoyl-CoA -> 1-isohexadecanoyl-sn-glycerol 3-phosphate (14-methyl-pentadecanoyl, iso-C16) + CoA  (cytosol)
   Genes: (WP_001272784.1 or SEEN567_RS23925) or (SEEN567_RS35245 and SEEN567_RS31025)

119. isohexadecanoyl-1-acylglycerol-3-phosphate O-acyltransferase (ACOAAGPATI16), EC 2.3.1.51
   1-isohexadecanoyl-sn-glycerol 3-phosphate (14-methyl-pentadecanoyl, iso-C16) + fa6coa,Iso-C16:0 CoA Isohexadecanoyl-CoA -> CoA + H+ + 1,2-diisohexadecanoyl-sn-glycerol 3-phosphate (14-methyl-pentadecanoyl, iso-C16)  (cytosol)
   Genes: SEEN567_RS30855 or WP_000965730.1

120. isohexadecanoyl-phosphatidate cytidylyltransferase (DASYNI16), EC 2.7.7.41
   CTP + H+ + 1,2-diisohexadecanoyl-sn-glycerol 3-phosphate (14-methyl-pentadecanoyl, iso-C16) -> CDP-1,2-diisohexadecanoylglycerol (14-methyl-pentadecanoyl, iso-C16) + Diphosphate  (cytosol)
   Genes: WP_000922422.1 or SEEN567_RS36325

121. isohexadecanoyl-CDPdiacylglycerolsn-glycerol-3-phosphate 3-phosphatidyltransferase (PGSAI16), EC 2.7.8.5
   CDP-1,2-diisohexadecanoylglycerol (14-methyl-pentadecanoyl, iso-C16) + Glycerol 3-phosphate -> CMP + H+ + Phosphatidylglycerophosphate (14-methylpentadecanoyl, iso-C16)  (cytosol)
   Genes: SEEN567_RS28055 or WP_001160192.1

122. isohexadecanoyl-Phosphatidylglycerophosphate phosphohydrolase (PGPPI16), EC 3.1.3.27
   H2O + Phosphatidylglycerophosphate (14-methylpentadecanoyl, iso-C16) -> Phosphatidylglycerol (14-methylpentadecanoyl, iso-C16) + phosphate  (cytosol)
   Genes: (SEEN567_RS41090 or WP_000154063.1) or (SEEN567_RS33085 or WP_000948651.1)

123. isohexadecanoyl-CDPdiacylglycerol-serine O-phosphatidyltransferase (PSSAI16), EC 2.7.8.8
   CDP-1,2-diisohexadecanoylglycerol (14-methyl-pentadecanoyl, iso-C16) + L-serine -> CMP + H+ + Phosphatidylserine (14-methyl-pentadecanoyl, iso-C16)  (cytosol)
   Genes: SEEN567_RS38865

124. isohexadecanoyl-phosphatidylserine decarboxylase (PSDI16), EC 4.1.1.65
   H+ + Phosphatidylserine (14-methyl-pentadecanoyl, iso-C16) -> CO2 + Phosphatidylethanolamine (14-methyl-pentadecanoyl, iso-C16)  (cytosol)
   Genes: SEEN567_RS24500

125. isoheptadecanoyl-glycerol-3-phosphate O-acyltransferase (G3PATI17), EC 2.3.1.15
   Glycerol 3-phosphate + fa11coa, Iso-C17:0 CoA Isoheptadecanoyl-CoA -> 1-isoheptadecanoyl-sn-glycerol 3-phosphate (15-methyl-hexadecanoyl, iso-C17) + CoA  (cytosol)
   Genes: (SEEN567_RS23925 or WP_001272784.1) or (SEEN567_RS35245 and SEEN567_RS31025)

126. isoheptadecanoyl-1-acylglycerol-3-phosphate O-acyltransferase (ACOAAGPATI17), EC 2.3.1.51
   1-isoheptadecanoyl-sn-glycerol 3-phosphate (15-methyl-hexadecanoyl, iso-C17) + fa11coa, Iso-C17:0 CoA Isoheptadecanoyl-CoA -> CoA + 1,2-diisoheptadecanoyl-sn-glycerol 3-phosphate (15-methyl-hexadecanoyl, iso-C17)  (cytosol)
   Genes: SEEN567_RS30855 or WP_000965730.1

127. isoheptadecanoyl-phosphatidate cytidylyltransferase (DASYNI17), EC 2.7.7.41
   CTP + H+ + 1,2-diisoheptadecanoyl-sn-glycerol 3-phosphate (15-methyl-hexadecanoyl, iso-C17) -> CDP-1,2-diisoheptadecanoylglycerol (15-methyl-hexadecanoyl, iso-C17) + Diphosphate  (cytosol)
   Genes: SEEN567_RS36325 or WP_000922422.1

128. isoheptadecanoyl-CDPdiacylglycerolsn-glycerol-3-phosphate 3-phosphatidyltransferase (PGSAI17), EC 2.7.8.5
   CDP-1,2-diisoheptadecanoylglycerol (15-methyl-hexadecanoyl, iso-C17) + Glycerol 3-phosphate -> CMP + H+ + Phosphatidylglycerophosphate (15-methyl-hexadecanoyl, iso-C17)  (cytosol)
   Genes: SEEN567_RS28055 or WP_001160192.1

129. isoheptadecanoyl-Phosphatidylglycerophosphate phosphohydrolase (PGPPI17), EC 3.1.3.27
   H2O + Phosphatidylglycerophosphate (15-methyl-hexadecanoyl, iso-C17) -> Phosphatidylglycerol (15-methyl-hexadecanoyl, iso-C17) + phosphate  (cytosol)
   Genes: (WP_000154063.1 or SEEN567_RS41090) or (SEEN567_RS33085 or WP_000948651.1)

130. isoheptadecanoyl-CDPdiacylglycerol-serine O-phosphatidyltransferase (PSSAI17), EC 2.7.8.8
   CDP-1,2-diisoheptadecanoylglycerol (15-methyl-hexadecanoyl, iso-C17) + L-serine -> CMP + H+ + Phosphatidylserine (15-methyl-hexadecanoyl, iso-C17)  (cytosol)
   Genes: SEEN567_RS38865

131. isoheptadecanoyl-phosphatidylserine decarboxylase (PSDI17), EC 4.1.1.65
   H+ + Phosphatidylserine (15-methyl-hexadecanoyl, iso-C17) -> CO2 + Phosphatidylethanolamine (15-methyl-hexadecanoyl, iso-C17)  (cytosol)
   Genes: SEEN567_RS24500

132. Glycerol-3-Phosphate Dehydrogenase (NAD) (G3PD1), EC 1.1.1.94
   Glycerol 3-phosphate + NAD+ <-> Dihydroxyacetone phosphate + H+ + NADH  (cytosol)
   Genes: SEEN567_RS41950 or SEEN567_RS41950

133. Alkaline Phosphatase (ALKP), EC 3.1.3.1
   Dihydroxyacetone phosphate + H2O -> glycerone + phosphate  (cytosol)
   Genes: WP_000217910.1 or WP_000985571.1 or WP_031606651.1

134. Acyl-CoA:glycerone-phosphate O-acyltransferase (GPOAT)
   Acyl coenzyme A + Dihydroxyacetone phosphate <-> 1-acylglycerone 3-phosphate(2-) + CoA + H+  (cytosol)
   Genes: WP_001122767.1 or SEEN567_RS23685

135. glycerol-3-phosphate dehydrogenase (NADP) (G3PD2), EC 1.1.1.94
   Glycerol 3-phosphate + NADP+ -> Dihydroxyacetone phosphate + H+ + NADPH  (cytosol)
   Genes: SEEN567_RS41950 or SEEN567_RS41950

136. glycerol-3-phosphate dehydrogenase (ubiquinone-8) (G3PD5), EC 1.1.99.5
   Glycerol 3-phosphate + Ubiquinone-8 -> Dihydroxyacetone phosphate + Ubiquinol-8  (cytosol)
   Genes: WP_000448180.1

137. glycerol-3-phosphate dehydrogenase (menaquinone-8) (G3PD6), EC 1.1.99.5
   Glycerol 3-phosphate + Menaquinone 8 -> Dihydroxyacetone phosphate + Menaquinol 8  (cytosol)
   Genes: SEEN567_RS37245 or (SEEN567_RS43625 and (SEEN567_RS43620 or WP_000667146.1))

138. glycerol-3-phosphate dehydrogenase (demethylmenaquinone-8) (G3PD7), EC 1.1.99.5
   2-Demethylmenaquinone 8 + Glycerol 3-phosphate -> 2-Demethylmenaquinol 8 + Dihydroxyacetone phosphate  (cytosol)
   Genes: SEEN567_RS37245 or ((WP_000667146.1 or SEEN567_RS43620) and SEEN567_RS43625)

139. glycerol 3 phosphate dehydrogenase FAD irreversible (G3PD8i)
   FAD + Glycerol 3-phosphate -> Dihydroxyacetone phosphate + FADH2  (cytosol)
   Genes: (WP_000667146.1 or SEEN567_RS43620) or SEEN567_RS37245 or SEEN567_RS43625 or WP_000448180.1

140. Phosphatidylserine syntase (n-C14:0) (PSSA140), EC 2.7.8.8
   CDP-1,2-ditetradecanoylglycerol + L-serine -> CMP + H+ + phosphatidylserine (ditetradecanoyl, n-C14:0)  (cytosol)
   Genes: SEEN567_RS38865

141. Phosphatidylserine decarboxylase (n-C14:0) (PSD140), EC 4.1.1.65
   H+ + phosphatidylserine (ditetradecanoyl, n-C14:0) -> CO2 + phosphatidylethanolamine (ditetradecanoyl, n-C14:0)  (cytosol)
   Genes: SEEN567_RS24500

142. N-Acyl-L-amino-acid amidohydrolase (ALAAH)
   N-Acyl-L-amino acid + H2O <-> R total + H+ + L-2-Amino acid  (cytosol)
   Genes: WP_001277820.1

143. 6-carboxyhexanoate-CoA ligase (CHCOAL), EC 6.2.1.14
   ATP + CoA + Pimelate -> AMP + Pimeloyl-CoA + Diphosphate  (cytosol)

144. diacylglycerol kinase (n-C12:0) (DAGK120), EC 2.7.1.107
   1,2-Diacyl-sn-glycerol (didodecanoyl, n-C12:0) + ATP -> ADP + H+ + 1,2-didodecanoyl-sn-glycerol 3-phosphate  (cytosol)
   Genes: WP_000002900.1 or SEEN567_RS23930

145. diacylglycerol kinase (n-C14:0) (DAGK140), EC 2.7.1.107
   1,2-Diacyl-sn-glycerol (ditetradecanoyl, n-C14:0) + ATP -> ADP + H+ + 1,2-ditetradecanoyl-sn-glycerol 3-phosphate  (cytosol)
   Genes: SEEN567_RS23930 or WP_000002900.1

146. diacylglycerol kinase (n-C14:1) (DAGK141), EC 2.7.1.107
   1,2-Diacyl-sn-glycerol (ditetradec-7-enoyl, n-C14:1) + ATP -> ADP + H+ + 1,2-ditetradec-7-enoyl-sn-glycerol 3-phosphate  (cytosol)
   Genes: SEEN567_RS23930 or WP_000002900.1

147. diacylglycerol kinase (n-C16:0) (DAGK160), EC 2.7.1.107
   1,2-Diacyl-sn-glycerol (dihexadecanoyl, n-C16:0) + ATP -> ADP + H+ + 1,2-dihexadecanoyl-sn-glycerol 3-phosphate  (cytosol)
   Genes: WP_000002900.1 or SEEN567_RS23930

148. diacylglycerol kinase (n-C16:1) (DAGK161), EC 2.7.1.107
   1,2-Diacyl-sn-glycerol (dihexadec-9-enoyl, n-C16:1) + ATP -> ADP + H+ + 1,2-dihexadec-9-enoyl-sn-glycerol 3-phosphate  (cytosol)
   Genes: WP_000002900.1 or SEEN567_RS23930

149. diacylglycerol kinase (n-C18:0) (DAGK180), EC 2.7.1.107
   1,2-Diacyl-sn-glycerol (dioctadecanoyl, n-C18:0) + ATP -> ADP + H+ + 1,2-dioctadecanoyl-sn-glycerol 3-phosphate  (cytosol)
   Genes: SEEN567_RS23930 or WP_000002900.1

150. diacylglycerol kinase (n-C18:1) (DAGK181), EC 2.7.1.107
   1,2-Diacyl-sn-glycerol (dioctadec-11-enoyl, n-C18:1) + ATP -> ADP + H+ + 1,2-dioctadec-11-enoyl-sn-glycerol 3-phosphate  (cytosol)
   Genes: WP_000002900.1 or SEEN567_RS23930

151. Ethanolamine-Phosphate Cytidylyltransferase (EPCTX), EC 2.7.7.14
   (2-Aminoethyl)phosphonate + CTP + H+ -> CMP-2-aminoethylphosphonate + Diphosphate  (cytosol)
   Genes: SEEN567_RS40010

152. Glycerophosphodiester Phosphodiesterase (Glycerophosphocholine) (GPDDA1), EC 3.1.4.2, 3.1.4.46
   sn-Glycero-3-phosphocholine + H2O -> Choline + Glycerol 3-phosphate + H+  (cytosol)
   Genes: (WP_000858952.1 or WP_000073547.1 or SEEN567_RS37115) or SEEN567_RS43635

153. Choline dehydrogenase (NADP) (CHOLDH)
   Choline + NADP+ <-> betaine aldehyde + H+ + NADPH  (cytosol)
   Genes: WP_000152553.1 or WP_000864926.1 or SEEN567_RS25080 or SEEN567_RS32895 or SEEN567_RS33785 or WP_000645183.1

154. Phosphatidylcholine:Sterol O-Acyltransferase (HMR_0634), EC 2.3.1.43
   cholesterol + Phosphatidylcholine -> lysophosphatidylcholine + cholesterol ester  (cytosol)
   Genes: WP_000118953.1 or SEEN567_RS37995

155. Lysolecithin 2,3-acylmutase (LPCHOL23AM)
   2-Acyl-Sn-Glycero-3-Phosphocholine <-> lysophosphatidylcholine  (cytosol)
   Genes: WP_000071169.1 or SEEN567_RS31420

156. anteisoheptadecanoyl-Diacylglycerol kinase (IAHDGK), EC 2.7.1.107
   1,2-Dianteisoheptadecanoyl-sn-glycerol + ATP -> ADP + H+ + 1,2-dianteisoheptadecanoyl-sn-glycerol 3-phosphate (14-methyl-hexadecanoyl, anteiso-C17)  (cytosol)
   Genes: SEEN567_RS23930 or WP_000002900.1

157. anteisopentadecanoyl-Diacylglycerol kinase (IAPDGK), EC 2.7.1.107
   1,2-Dianteisopentadecanoyl-sn-glycerol + ATP -> ADP + H+ + 1,2-dianteisopentadecanoyl-sn-glycerol 3-phosphate (12-methyl-tetradecanoyl, anteiso-C15)  (cytosol)
   Genes: WP_000002900.1 or SEEN567_RS23930

158. isoheptadecanoyl-Diacylglycerol kinase (IHDGK), EC 2.7.1.107
   1,2-Diisoheptadecanoyl-sn-glycerol + ATP -> ADP + H+ + 1,2-diisoheptadecanoyl-sn-glycerol 3-phosphate (15-methyl-hexadecanoyl, iso-C17)  (cytosol)
   Genes: SEEN567_RS23930 or WP_000002900.1

159. isohexadecanoyl-Diacylglycerol kinase (IHXDGK), EC 2.7.1.107
   1,2-Diisohexadecanoyl-sn-glycerol + ATP -> ADP + H+ + 1,2-diisohexadecanoyl-sn-glycerol 3-phosphate (14-methyl-pentadecanoyl, iso-C16)  (cytosol)
   Genes: SEEN567_RS23930 or WP_000002900.1

160. isopentadecanoyl-Diacylglycerol kinase (IPDGK), EC 2.7.1.107
   1,2-Diisopentadecanoyl-sn-glycerol + ATP -> ADP + H+ + 1,2-diisopentadecanoyl-sn-glycerol 3-phosphate (13-methyl-tetradecanoyl, iso-C15)  (cytosol)
   Genes: WP_000002900.1 or SEEN567_RS23930

161. isotetradecanoyl-Diacylglycerol kinase (ITDGK), EC 2.7.1.107
   1,2-Diisotetradecanoyl-sn-glycerol + ATP -> ADP + H+ + 1,2-diisotetradecanoyl-sn-glycerol 3-phosphate (12-methyl-tridecanoyl, iso-C14)  (cytosol)
   Genes: WP_000002900.1 or SEEN567_RS23930

162. Lysophospholipase L1 (2-acylglycerophosphoethanolamine, n-C12:0) (LPLIPAL1E120), EC 3.1.1.5
   1-Acyl-sn-glycero-3-phosphoethanolamine (n-C12:0) + H2O -> laurate + sn-Glycero-3-phosphoethanolamine + H+  (cytosol)
   Genes: SEEN567_RS32045 or WP_000487685.1

163. Glycerophosphodiester phosphodiesterase (Glycerophosphoethanolamine) (GPDDA2), EC 3.1.4.46
   sn-Glycero-3-phosphoethanolamine + H2O -> Ethanolamine + Glycerol 3-phosphate + H+  (cytosol)
   Genes: (WP_000858952.1 or WP_000073547.1 or SEEN567_RS37115) or SEEN567_RS43635

164. Lysophospholipase L1 (2-acylglycerophosphoethanolamine, n-C14:0) (LPLIPAL1E140), EC 3.1.1.5
   1-Acyl-sn-glycero-3-phosphoethanolamine (n-C14:0) + H2O -> sn-Glycero-3-phosphoethanolamine + H+ + tetradecanoate (n-C14:0)  (cytosol)
   Genes: SEEN567_RS32045 or WP_000487685.1

165. Lysophospholipase L1 (2-acylglycerophosphoethanolamine, n-C14:1) (LPLIPAL1E141), EC 3.1.1.5
   1-Acyl-sn-glycero-3-phosphoethanolamine (n-C14:1) + H2O -> sn-Glycero-3-phosphoethanolamine + H+ + tetradecenoate (n-C14:1)  (cytosol)
   Genes: WP_000487685.1 or SEEN567_RS32045

166. Lysophospholipase L1 (2-acylglycerophosphoethanolamine, n-C16:0) (LPLIPAL1E160), EC 3.1.1.5
   1-Acyl-sn-glycero-3-phosphoethanolamine (n-C16:0) + H2O -> sn-Glycero-3-phosphoethanolamine + H+ + Hexadecanoate (n-C16:0)  (cytosol)
   Genes: SEEN567_RS32045 or WP_000487685.1

167. Lysophospholipase L1 (2-acylglycerophosphoethanolamine, n-C16:1) (LPLIPAL1E161), EC 3.1.1.5
   1-Acyl-sn-glycero-3-phosphoethanolamine (n-C16:1) + H2O -> sn-Glycero-3-phosphoethanolamine + H+ + Hexadecenoate (n-C16:1)  (cytosol)
   Genes: WP_000487685.1 or SEEN567_RS32045

168. Lysophospholipase L1 (2-acylglycerophosphoethanolamine, n-C18:0) (LPLIPAL1E180), EC 3.1.1.5
   1-Acyl-sn-glycero-3-phosphoethanolamine (n-C18:0) + H2O -> sn-Glycero-3-phosphoethanolamine + H+ + octadecanoate (n-C18:0)  (cytosol)
   Genes: SEEN567_RS32045 or WP_000487685.1

169. Lysophospholipase L1 (2-acylglycerophosphoethanolamine, n-C18:1) (LPLIPAL1E181), EC 3.1.1.5
   1-Acyl-sn-glycero-3-phosphoethanolamine (n-C18:1) + H2O -> sn-Glycero-3-phosphoethanolamine + H+ + octadecenoate (n-C18:1)  (cytosol)
   Genes: SEEN567_RS32045 or WP_000487685.1

170. Lysophospholipase L1 (2-acylglycerophosphoglycerol, n-C12:0) (LPLIPAL1G120), EC 3.1.1.5
   1-Acyl-sn-glycero-3-phosphoglycerol (n-C12:0) + H2O -> laurate + Glycerophosphoglycerol + H+  (cytosol)
   Genes: SEEN567_RS32045 or WP_000487685.1

171. Glycerophosphodiester phosphodiesterase (Glycerophosphoglycerol) (GPDDA4), EC 3.1.4.46
   Glycerophosphoglycerol + H2O -> Glycerol 3-phosphate + Glycerol + H+  (cytosol)
   Genes: (WP_000858952.1 or SEEN567_RS37115 or WP_000073547.1) or SEEN567_RS43635

172. Lysophospholipase L1 (2-acylglycerophosphoglycerol, n-C14:0) (LPLIPAL1G140), EC 3.1.1.5
   1-Acyl-sn-glycero-3-phosphoglycerol (n-C14:0) + H2O -> Glycerophosphoglycerol + H+ + tetradecanoate (n-C14:0)  (cytosol)
   Genes: WP_000487685.1 or SEEN567_RS32045

173. Lysophospholipase L1 (2-acylglycerophosphoglycerol, n-C14:1) (LPLIPAL1G141), EC 3.1.1.5
   1-Acyl-sn-glycero-3-phosphoglycerol (n-C14:1) + H2O -> Glycerophosphoglycerol + H+ + tetradecenoate (n-C14:1)  (cytosol)
   Genes: WP_000487685.1 or SEEN567_RS32045

174. Lysophospholipase L1 (2-acylglycerophosphoglycerol, n-C16:0) (LPLIPAL1G160), EC 3.1.1.5
   1-Acyl-sn-glycero-3-phosphoglycerol (n-C16:0) + H2O -> Glycerophosphoglycerol + H+ + Hexadecanoate (n-C16:0)  (cytosol)
   Genes: SEEN567_RS32045 or WP_000487685.1

175. Lysophospholipase L1 (2-acylglycerophosphoglycerol, n-C16:1) (LPLIPAL1G161), EC 3.1.1.5
   1-Acyl-sn-glycero-3-phosphoglycerol (n-C16:1) + H2O -> Glycerophosphoglycerol + H+ + Hexadecenoate (n-C16:1)  (cytosol)
   Genes: SEEN567_RS32045 or WP_000487685.1

176. Lysophospholipase L1 (2-acylglycerophosphoglycerol, n-C18:0) (LPLIPAL1G180), EC 3.1.1.5
   1-Acyl-sn-glycero-3-phosphoglycerol (n-C18:0) + H2O -> Glycerophosphoglycerol + H+ + octadecanoate (n-C18:0)  (cytosol)
   Genes: SEEN567_RS32045 or WP_000487685.1

177. Lysophospholipase L1 (2-acylglycerophosphoglycerol, n-C18:1) (LPLIPAL1G181), EC 3.1.1.5
   1-Acyl-sn-glycero-3-phosphoglycerol (n-C18:1) + H2O -> Glycerophosphoglycerol + H+ + octadecenoate (n-C18:1)  (cytosol)
   Genes: WP_000487685.1 or SEEN567_RS32045

178. Lysophospholipase L2 (2-acylglycerophosphotidate, n-C12:0) (LPLIPAL2A120), EC 3.1.1.5
   2-dodecanoyl-sn-glycerol 3-phosphate + H2O -> laurate + Glycerol 3-phosphate + 2 H+  (cytosol)
   Genes: WP_000487685.1 or SEEN567_RS32045

179. Lysophospholipase L2 (2-acylglycerophosphotidate, n-C14:0) (LPLIPAL2A140), EC 3.1.1.5
   2-tetradecanoyl-sn-glycerol 3-phosphate + H2O -> Glycerol 3-phosphate + 2 H+ + tetradecanoate (n-C14:0)  (cytosol)
   Genes: WP_000487685.1 or SEEN567_RS32045

180. Lysophospholipase L2 (2-acylglycerophosphotidate, n-C14:1) (LPLIPAL2A141), EC 3.1.1.5
   2-tetradec-7-enoyl-sn-glycerol 3-phosphate + H2O -> Glycerol 3-phosphate + 2 H+ + tetradecenoate (n-C14:1)  (cytosol)
   Genes: WP_000487685.1 or SEEN567_RS32045

181. Lysophospholipase L2 (2-acylglycerophosphotidate, n-C16:0) (LPLIPAL2A160), EC 3.1.1.5
   2-hexadecanoyl-sn-glycerol 3-phosphate + H2O -> Glycerol 3-phosphate + 2 H+ + Hexadecanoate (n-C16:0)  (cytosol)
   Genes: WP_000487685.1 or SEEN567_RS32045

182. Lysophospholipase L2 (2-acylglycerophosphotidate, n-C16:1) (LPLIPAL2A161), EC 3.1.1.5
   2-hexadec-9-enoyl-sn-glycerol 3-phosphate + H2O -> Glycerol 3-phosphate + 2 H+ + Hexadecenoate (n-C16:1)  (cytosol)
   Genes: WP_000487685.1 or SEEN567_RS32045

183. Lysophospholipase L2 (2-acylglycerophosphotidate, n-C18:0) (LPLIPAL2A180), EC 3.1.1.5
   2-octadecanoyl-sn-glycerol 3-phosphate + H2O -> Glycerol 3-phosphate + 2 H+ + octadecanoate (n-C18:0)  (cytosol)
   Genes: WP_000487685.1 or SEEN567_RS32045

184. Lysophospholipase L2 (2-acylglycerophosphotidate, n-C18:1) (LPLIPAL2A181), EC 3.1.1.5
   2-octadec-11-enoyl-sn-glycerol 3-phosphate + H2O -> Glycerol 3-phosphate + 2 H+ + octadecenoate (n-C18:1)  (cytosol)
   Genes: SEEN567_RS32045 or WP_000487685.1

185. Lysophospholipase L2 (2-acylglycerophosphoethanolamine, n-C12:0) (LPLIPAL2E120), EC 3.1.1.5
   2-Acyl-sn-glycero-3-phosphoethanolamine (n-C12:0) + H2O -> laurate + sn-Glycero-3-phosphoethanolamine + H+  (cytosol)
   Genes: SEEN567_RS32045 or WP_000487685.1

186. Lysophospholipase L2 (2-acylglycerophosphoethanolamine, n-C14:0) (LPLIPAL2E140), EC 3.1.1.5
   2-Acyl-sn-glycero-3-phosphoethanolamine (n-C14:0) + H2O -> sn-Glycero-3-phosphoethanolamine + H+ + tetradecanoate (n-C14:0)  (cytosol)
   Genes: WP_000487685.1 or SEEN567_RS32045

187. Lysophospholipase L2 (2-acylglycerophosphoethanolamine, n-C14:1) (LPLIPAL2E141), EC 3.1.1.5
   2-Acyl-sn-glycero-3-phosphoethanolamine (n-C14:1) + H2O -> sn-Glycero-3-phosphoethanolamine + H+ + tetradecenoate (n-C14:1)  (cytosol)
   Genes: SEEN567_RS32045 or WP_000487685.1

188. Lysophospholipase L2 (2-acylglycerophosphoethanolamine, n-C16:0) (LPLIPAL2E160), EC 3.1.1.5
   2-Acyl-sn-glycero-3-phosphoethanolamine (n-C16:0) + H2O -> sn-Glycero-3-phosphoethanolamine + H+ + Hexadecanoate (n-C16:0)  (cytosol)
   Genes: WP_000487685.1 or SEEN567_RS32045

189. Lysophospholipase L2 (2-acylglycerophosphoethanolamine, n-C16:1) (LPLIPAL2E161), EC 3.1.1.5
   2-Acyl-sn-glycero-3-phosphoethanolamine (n-C16:1) + H2O -> sn-Glycero-3-phosphoethanolamine + H+ + Hexadecenoate (n-C16:1)  (cytosol)
   Genes: SEEN567_RS32045 or WP_000487685.1

190. Lysophospholipase L2 (2-acylglycerophosphoethanolamine, n-C18:0) (LPLIPAL2E180), EC 3.1.1.5
   2-Acyl-sn-glycero-3-phosphoethanolamine (n-C18:0) + H2O -> sn-Glycero-3-phosphoethanolamine + H+ + octadecanoate (n-C18:0)  (cytosol)
   Genes: WP_000487685.1 or SEEN567_RS32045

191. Lysophospholipase L2 (2-acylglycerophosphoethanolamine, n-C18:1) (LPLIPAL2E181), EC 3.1.1.5
   2-Acyl-sn-glycero-3-phosphoethanolamine (n-C18:1) + H2O -> sn-Glycero-3-phosphoethanolamine + H+ + octadecenoate (n-C18:1)  (cytosol)
   Genes: WP_000487685.1 or SEEN567_RS32045

192. Lysophospholipase L2 (2-acylglycerophosphoglycerol, n-C12:0) (LPLIPAL2G120), EC 3.1.1.5
   2-Acyl-sn-glycero-3-phosphoglycerol (n-C12:0) + H2O -> laurate + Glycerophosphoglycerol + H+  (cytosol)
   Genes: SEEN567_RS32045 or WP_000487685.1

193. Lysophospholipase L2 (2-acylglycerophosphoglycerol, n-C14:0) (LPLIPAL2G140), EC 3.1.1.5
   2-Acyl-sn-glycero-3-phosphoglycerol (n-C14:0) + H2O -> Glycerophosphoglycerol + H+ + tetradecanoate (n-C14:0)  (cytosol)
   Genes: SEEN567_RS32045 or WP_000487685.1

194. Lysophospholipase L2 (2-acylglycerophosphoglycerol, n-C14:1) (LPLIPAL2G141), EC 3.1.1.5
   2-Acyl-sn-glycero-3-phosphoglycerol (n-C14:1) + H2O -> Glycerophosphoglycerol + H+ + tetradecenoate (n-C14:1)  (cytosol)
   Genes: SEEN567_RS32045 or WP_000487685.1

195. Lysophospholipase L2 (2-acylglycerophosphoglycerol, n-C16:0) (LPLIPAL2G160), EC 3.1.1.5
   2-Acyl-sn-glycero-3-phosphoglycerol (n-C16:0) + H2O -> Glycerophosphoglycerol + H+ + Hexadecanoate (n-C16:0)  (cytosol)
   Genes: SEEN567_RS32045 or WP_000487685.1

196. Lysophospholipase L2 (2-acylglycerophosphoglycerol, n-C16:1) (LPLIPAL2G161), EC 3.1.1.5
   2-Acyl-sn-glycero-3-phosphoglycerol (n-C16:1) + H2O -> Glycerophosphoglycerol + H+ + Hexadecenoate (n-C16:1)  (cytosol)
   Genes: WP_000487685.1 or SEEN567_RS32045

197. Lysophospholipase L2 (2-acylglycerophosphoglycerol, n-C18:0) (LPLIPAL2G180), EC 3.1.1.5
   2-Acyl-sn-glycero-3-phosphoglycerol (n-C18:0) + H2O -> Glycerophosphoglycerol + H+ + octadecanoate (n-C18:0)  (cytosol)
   Genes: WP_000487685.1 or SEEN567_RS32045

198. Lysophospholipase L2 (2-acylglycerophosphoglycerol, n-C18:1) (LPLIPAL2G181), EC 3.1.1.5
   2-Acyl-sn-glycero-3-phosphoglycerol (n-C18:1) + H2O -> Glycerophosphoglycerol + H+ + octadecenoate (n-C18:1)  (cytosol)
   Genes: SEEN567_RS32045 or WP_000487685.1

199. Serine-phosphoethanolamine ethanolaminephosphohydrolase (SERPEAPH)
   H2O + Serine phosphoethanolamine <-> O-phosphonatoethanaminium(1-) + H+ + L-serine  (cytosol)
   Genes: SEEN567_RS30905

200. Phosphoethanolamine Cytidyltransferase (PETHCT), EC 2.7.7.14
   CTP + O-phosphonatoethanaminium(1-) + H+ -> CDP-ethanolamine(1-) + Diphosphate  (cytosol)
   Genes: SEEN567_RS40010

201. Alkyl Acylglycerol Phosphoethanolamine Transferase (AGLPET)
   1-alkyl 2-acylglycerol + CDP-ethanolamine(1-) + H+ -> 1-alkyl 2-acylglycerol 3-phosphoethanolamine + CMP + H2O  (cytosol)
   Genes: WP_000964141.1 or SEEN567_RS26235

202. S-Adenosyl-L-Methionine:Ethanolamine-Phosphate N-Methyltransferase (r0480), EC 2.1.1.103
   S-Adenosyl-L-methionine + O-phosphonatoethanaminium(1-) <-> N-methylethanolaminium phosphate(1-) + S-Adenosyl-L-homocysteine + H+  (cytosol)
   Genes: WP_000138962.1

203. CTP:N-methylethanolamine-phosphate cytidylyltransferase (MEAPCT)
   N-methylethanolaminium phosphate(1-) + CTP + H+ <-> CDP-N-methylethanolamine + Diphosphate  (cytosol)
   Genes: WP_000741641.1 or SEEN567_RS39830